Propanoate metabolism in Ruminococcus gnavus ATCC 29149
Subsystem of AGORA 1.03 Ruminococcus gnavus ATCC 29149, a genome-scale metabolic model of Ruminococcus gnavus ATCC 29149. It holds 4 reactions and 6 genes.

reaction | equation | compartment | EC | gene rule | PMID
S Propane 1 2 diol dehydratase | (S)-propane-1,2-diol → H2O + Propanal | cytosol | - | 411470.6.peg.1029 and 411470.6.peg.1030 | -
2-Oxobutanoate formate lyase | 2-Oxobutanoate + CoA → Formate + Propanoyl-CoA | cytosol | 2.3.1, 2.3.1.54 | 411470.6.peg.1751 or 411470.6.peg.879 | -
Phosphate acetyltransferase | phosphate + Propanoyl-CoA → CoA + Propanoyl phosphate | cytosol | 2.3.1.222, 2.3.1.8 | 411470.6.peg.2516 | -
Propionate kinase | ADP + Propanoyl phosphate ⇌ ATP + propionate | cytosol | 2.7.2.15 | 411470.6.peg.2515 | -

Genes: 411470.6.peg.1029, 411470.6.peg.1030, 411470.6.peg.1751, 411470.6.peg.879, 411470.6.peg.2515, 411470.6.peg.2516